ethylene biosynthesis III (microbes) in an organism or community that the file does not name
Subsystem of 4_gapfilling_aucome (AuReMe/MeneVal), a genome-scale metabolic model of an organism or community that the file does not name. It holds 4 reactions and 4 genes.

- L-methionine + a 2-oxo carboxylate ⇌ 4-(methylsulfanyl)-2-oxobutanoate + a proteinogenic amino acid in the cytosol. L-methionine:2-oxo-acid aminotransferase, encoded by c0688.
- Fe2+ + hydrogen peroxide → hydroxyl radical + OH- + Fe3+ in the cytosol. Fenton reaction, no gene assigned.
- 2 Fe2+ + 2 dioxygen → 2 superoxide + 2 Fe3+ in the cytosol. RXN-12541, no gene assigned.
- 2 superoxide + 2 H+ → hydrogen peroxide + dioxygen in the cytosol. Superoxide dismutase [Cu-Zn] precursor, encoded by (c4859) or (c2050) or (c2038).